One subsystem of CL_bin_11_pep (JianfengLiu1/Biohydrogen_GEMs_iMeta), a genome-scale metabolic model of an organism or community that the file does not name: 7 reactions and 9 genes.
The model file names no subsystems; reactions are grouped by the subsystem or pathway that their identifiers have in BiGG, VMH, KEGG or MetaCyc, so a group may be only a fragment of its pathway.

1. Acetate kinase, EC 2.7.2.1, 2.7.2.15
   Acetate + ATP <=> Acetyl phosphate + ADP  (cytosol)
   Genes: CL_bin_11_GM000208
   Rhea 11352, 11353; KEGG R00315; MetaNetX MNXR95269

2. Aldose reductase (acetol)
   Acetol cytosol + H+ + Nicotinamide adenine dinucleotide phosphate - reduced => (S)-Propane-1,2-diol + Nicotinamide adenine dinucleotide phosphate  (cytosol)
   MetaNetX MNXR95789

3. Sodium transport out via ABC system, EC 3.6.3.15, 3.6.3.7
   ATP [cytosol] + H2O [cytosol] + Sodium [cytosol] => ADP [cytosol] + H+ [cytosol] + Sodium [extracellular space] + Phosphate [cytosol]
   Genes: CL_bin_11_GM002557
   Rhea 14633, 14634; MetaNetX MNXR101802

4. Oxaloacetate decarboxylase, EC 1.1.1.38, 1.1.1.40, 4.1.1.3
   H+ + Oxaloacetate => CO2 + Pyruvate  (cytosol)
   Genes: CL_bin_11_GM001804
   Rhea 15641, 15642; KEGG R00217; MetaNetX MNXR102097

5. Pyruvate formate lyase, EC 2.3.1.54
   Coenzyme A + Pyruvate => Acetyl-CoA + Formate  (cytosol)
   Genes: CL_bin_11_GM001018 or CL_bin_11_GM002198 or (CL_bin_11_GM001043 and CL_bin_11_GM001044) or (CL_bin_11_GM002198 and CL_bin_11_GM002424)
   Rhea 11844, 11845; KEGG R00212; MetaNetX MNXR102514

6. Alcohol dehydrogenase  reverse rxn  acetaldehyde   ethanol, EC 1.1.1.1, 1.1.1.71
   Acetaldehyde + H+ + Nicotinamide adenine dinucleotide - reduced <=> Ethanol + Nicotinamide adenine dinucleotide  (cytosol)
   Genes: CL_bin_11_GM000893
   Rhea 25290, 25291; KEGG R00754; MetaNetX MNXR95725

7. Alcohol dehydrogenase (ethanol), EC 1.1.1.1, 1.1.1.71
   Ethanol + Nicotinamide adenine dinucleotide <=> Acetaldehyde + H+ + Nicotinamide adenine dinucleotide - reduced  (cytosol)
   Genes: CL_bin_11_GM000893
   Rhea 25290, 25291; KEGG R00754; MetaNetX MNXR95725

Subsystem: Pyruvate metabolism